Generated by homology with MetaCyc database (JunGeng/Microbiota-D3): (5Z)-dodecenoate biosynthesis I
Organism: Clostridium sp. HGF2
3 reactions and 3 genes.

reaction | equation | compartment | EC | gene rule | PMID
trans-2-decenoyl-ACP isomerase;(2E)-dec-2-enoyl-[acp] isomerase;trans-2-decenoyl-[acyl-carrier-protein] isomerase;trans-2-decenoyl-[acyl-carrier protein] isomerase | O-(S-2E-decenoylpantetheine-4'-phosphoryl)-L-serine residue ⇌ Cis-delta-3-decenoyl-ACPs | system | 5.3.3.14 | WP_008817871.1 | -
(5Z)-3-oxo-dodec-5-enoyl-[acp] synthase;beta-keto-cis-Delta5-dodecenoyl-[acp] synthase | Cis-delta-3-decenoyl-ACPs + Malonyl-acyl-carrierprotein- + H+ → Acyl carrier protein + CO2 + O-[S-3-oxo-(5Z-dodecenoylpantetheine)-4'-phosphoryl]-L-serine residue | system | 2.3.1.179, 2.3.1.41 | WP_008817868.1 | 11566998
3-oxo-cis-Delta5-dodecenoyl-[acp] reductase | NADPH + H+ + O-[S-3-oxo-(5Z-dodecenoylpantetheine)-4'-phosphoryl]-L-serine residue → NADP+ + O-[S-(3R)-hydroxy-(5Z)-dodecenoylpantetheine-4'-phosphoryl]-L-serine residue | system | 1.1.1.100 | WP_009588551.1 | -